One subsystem of Lactobacillus paracasei strain KL1 (Tjmoutinho/Lactobacillus), a genome-scale metabolic model of Lacticaseibacillus paracasei: 4 reactions and 6 genes.
The model file names no subsystems; reactions are grouped by the subsystem or pathway that their identifiers have in BiGG, VMH, KEGG or MetaCyc, so a group may be only a fragment of its pathway.

- D-arabino-6-Phospho-hex-3-ulose <-> D-fructose-6-phosphate in the cytosol. D-arabino-hex-3-ulose-6-phosphate isomerase (EC 5.3.1.27), encoded by 1597_._28_._peg_._2034.
- ATP + D-fructose-6-phosphate <-> ADP + H+ + D-fructose-1,6-bisphosphate in the cytosol. ATP:D-fructose-6-phosphate 1-phosphotransferase (EC 2.7.1.11), encoded by 1597_._28_._peg_._1070 or 1597_._28_._peg_._1229.
- H2O + D-fructose-1,6-bisphosphate -> Phosphate + D-fructose-6-phosphate in the cytosol. D-Fructose-1,6-bisphosphate 1-phosphohydrolase (EC 3.1.3.11), encoded by 1597_._28_._peg_._385 or 1597_._28_._peg_._1228.
- D-fructose-1,6-bisphosphate <-> Glycerone-phosphate + Glyceraldehyde3-phosphate in the cytosol. D-fructose-1,6-bisphosphate D-glyceraldehyde-3-phosphate-lyase (glycerone-phosphate-forming) (EC 4.1.2.13), encoded by 1597_._28_._peg_._1976.

Subsystem: Methane metabolism